One subsystem of AGORA 1.03 Acinetobacter radioresistens NIPH 2130, a genome-scale metabolic model of Acinetobacter radioresistens NIPH 2130: 21 reactions and 17 genes.

reaction | equation | compartment | EC | gene rule | PMID
L-aspartate oxidase | L-aspartate(1-) + H2O + O2 => Hydrogen peroxide + Ammonium + Oxaloacetate | cytosol | 1.4.3.16, 1.4.3.2 | g.31202.CDS.2202 | -
L-aspartate oxidase | L-aspartate(1-) + Fumarate => H+ + Iminoaspartate + Succinate | cytosol | 1.5.99 | - | -
quinolinate synthase | Dihydroxyacetone phosphate + Iminoaspartate => 2 H2O + phosphate + quinolinate(2-) | cytosol | 2.5.1.72 | 1217674.3.peg.2060 | -
Nicotinate-Nucleotide Diphosphorylase (Carboxylating) | 2 H+ + 5-Phospho-alpha-D-ribose 1-diphosphate + quinolinate(2-) => CO2 + Nicotinate D-ribonucleotide + Diphosphate | cytosol | 2.4.2.19 | 1217674.3.peg.1540 | -
Nicotinate-Nucleotide Adenylyltransferase | ATP + H+ + Nicotinate D-ribonucleotide => Deamino-NAD+ + Diphosphate | cytosol | 2.7.7.1, 2.7.7.18 | unknown gene | -
NAD synthase (nh3) | ATP + Deamino-NAD+ + Ammonium => AMP + H+ + NAD+ + Diphosphate | cytosol | 6.3.1.5, 6.3.5.1 | 1217674.3.peg.858 | -
NAD Synthase (Glutamine-Hydrolysing) | ATP + Deamino-NAD+ + L-glutamine + H2O => AMP + L-glutamate(1-) + H+ + NAD+ + Diphosphate | cytosol | 6.3.5.1 | g.31202.CDS.568 | -
Nicotinate-nucleotide dimethylbenzimidazole phosphoribosyltransferase | 5,6-Dimethylbenzimidazole + Nicotinate D-ribonucleotide => N1-(5-Phospho-alpha-D-ribosyl)-5,6-dimethylbenzimidazole + H+ + Nicotinate | cytosol | 2.4.2.21 | g.31202.CDS.288 | -
NAPRTase | H+ + Nicotinate + 5-Phospho-alpha-D-ribose 1-diphosphate => Nicotinate D-ribonucleotide + Diphosphate | cytosol | 2.4.2.11 | g.31202.CDS.1025 | -
nucleotide phosphatase | H+ + Nicotinate + alpha-D-Ribose 1-phosphate <=> Nicotinate D-ribonucleoside + phosphate | cytosol | 2.4.2.1 | g.31202.CDS.2521 | -
L-aspartate oxidase | L-aspartate(1-) + O2 => Hydrogen peroxide + H+ + Iminoaspartate | cytosol | 1.4.3.16 | g.31202.CDS.2202 | -
L-aspartate oxidase | L-aspartate(1-) + FMN => Reduced FMN + H+ + Iminoaspartate | cytosol | - | 1217674.3.peg.2489 | -
NAD Kinase | ATP + NAD+ => ADP + H+ + NADP+ | cytosol | 2.7.1.23 | g.31202.CDS.1963 | -
NAD kinase (dTTP) | dTTP + NAD+ => dTDP + H+ + NADP+ | cytosol | 2.7.1.23 | g.31202.CDS.1963 | -
NAD Nucleosidase | H2O + NAD+ => ADPribose + H+ + Nicotinamide | cytosol | 3.2.2.5, 3.2.2.6, 3.5.1.- | - | -
nicotinamidase | H2O + Nicotinamide => Nicotinate + Ammonium | cytosol | 3.5.1.19 | g.31202.CDS.1667 | -
Purine-Nucleoside Phosphorylase | phosphate + N-Ribosylnicotinamide <=> H+ + Nicotinamide + alpha-D-Ribose 1-phosphate | cytosol | 2.4.2, 2.4.2.1 | g.31202.CDS.2521 | -
nicotinamide-nucleotide adenylyltransferase | ATP + H+ + NMN => NAD+ + Diphosphate | cytosol | 2.7.7.1, 2.7.7.18 | g.31202.CDS.2188 | -
NMN phosphatase | ADP + H+ + NMN => ATP + N-Ribosylnicotinamide | cytosol | - | g.31202.CDS.1793 | -
NAD(P) transhydrogenase (B-specific) | NAD+ + NADPH <=> NADH + NADP+ | cytosol | - | g.31202.CDS.2027 or (g.31202.CDS.1898 or g.31202.CDS.1023) or g.31202.CDS.1396 | -
NAD(P) transhydrogenase | 2 H+ [extracellular space] + NADH [cytosol] + NADP+ [cytosol] => 2 H+ [cytosol] + NAD+ [cytosol] + NADPH [cytosol] | several | 1.6.1.1 | (g.31202.CDS.1396 and (g.31202.CDS.1023 or g.31202.CDS.1898)) or g.31202.CDS.2027 | -

Subsystem: NAD metabolism